AGORA2 Acinetobacter baumannii OIFC087: Propanoate metabolism
Organism: Acinetobacter baumannii OIFC087
8 reactions and 11 genes.

1. Acetoacetyl Coenzyme A:Acetate Coa-Transferase (AACOAT), EC 6.2.1.16
   Acetoacetate + ATP + Coenzyme A -> Acetoacetyl-CoA + AMP + Diphosphate  (cytosol)
   Genes: (ACIN5087_RS08140 or ACIN5087_RS11075) or ((ACIN5087_RS06850 or ACIN5087_RS14940 or ACIN5087_RS08140 or ACIN5087_RS11075) and unknown gene)

2. Acetate Coenzyme A Ligase (ADP-Forming) (ACCOAL), EC 6.2.1.13
   ATP + Coenzyme A + Propionate -> ADP + hydrogenphosphate + Propanoyl-CoA  (cytosol)
   Genes: ACIN5087_RS19845 and unknown gene

3. 2-Methylcitrate Synthase (MCITS), EC 2.3.3.5
   Water + Oxaloacetate + Propanoyl-CoA -> 2-methylcitrate(3-) + Coenzyme A + proton  (cytosol)
   Genes: ACIN5087_RS12670

4. 2-methylcitrate dehydratase (MCITD), EC 4.2.1.79
   2-methylcitrate(3-) -> (Z)-but-2-ene-1,2,3-tricarboxylate + Water  (cytosol)
   Genes: ACIN5087_RS12665

5. 2-Methylisocitrate Dehydratase (MICITDr), EC 4.2.1.99
   (Z)-but-2-ene-1,2,3-tricarboxylate + Water <-> (2S,3R)-3-hydroxybutane-1,2,3-tricarboxylate  (cytosol)
   Genes: ACIN5087_RS19320

6. methylisocitrate lyase (MCITL2), EC 4.1.3.30
   (2S,3R)-3-hydroxybutane-1,2,3-tricarboxylate <-> Pyruvate + Succinate  (cytosol)
   Genes: ACIN5087_RS12675

7. Phosphate acetyltransferase (PTA2), EC 2.3.1.8
   hydrogenphosphate + Propanoyl-CoA -> Coenzyme A + Propanoyl phosphate  (cytosol)
   Genes: ACIN5087_RS11490

8. Propionate kinase (PPAKr), EC 2.7.2.1
   ADP + Propanoyl phosphate <-> ATP + Propionate  (cytosol)
   Genes: ACIN5087_RS11495

Genes: ACIN5087_RS08140, ACIN5087_RS11075, ACIN5087_RS06850, ACIN5087_RS14940, ACIN5087_RS19845, ACIN5087_RS12665, ACIN5087_RS12675, ACIN5087_RS12670, ACIN5087_RS19320, ACIN5087_RS11495, ACIN5087_RS11490